AGORA2 Clostridium acetobutylicum EA 2018: Methionine and cysteine metabolism
Organism: Clostridium acetobutylicum EA 2018
21 reactions and 24 genes.

1. homoserine O-trans-acetylase, EC 2.3.1.31
   Acetyl-CoA + L-homoserine ⇌ O-Acetyl-L-homoserine + CoA  (cytosol)
   Genes: 863638.3.1871.peg

2. O-Acetyl-L-homoserine acetate-lyase, EC 2.5.1.49
   O-Acetyl-L-homoserine + Reduced thioredoxin + thiosulfate(2-) ⇌ Acetate + H+ + L-homocysteine + Sulfite + Oxidized thioredoxin  (cytosol)
   Genes: CEA_RS00555 or CEA_RS14250

3. cysteine synthase (Thiosulfate), EC 2.5.1.47
   O-Acetyl-L-serine + Reduced thioredoxin + thiosulfate(2-) ⇌ Acetate + L-cysteine + H+ + Sulfite + Oxidized thioredoxin  (cytosol)
   Genes: CEA_RS11430

4. Cysteine Desulfhydrase, EC 4.4.1.1
   L-cysteine + H2O → Hydrogen sulfide + Ammonium + Pyruvate  (cytosol)
   Genes: CEA_RS04895 or (CEA_RS15205 or CEA_RS02170)

5. cysteine synthase, EC 2.5.1.47
   O-Acetyl-L-serine + Hydrogen sulfide → Acetate + L-cysteine + H+  (cytosol)
   Genes: 863638.3.2280_5.peg or 863638.3.965_8.peg

6. O-Acetyl-L-homoserine succinate-lyase (adding cysteine), EC 2.5.1.48
   O-Acetyl-L-homoserine + L-cysteine → Acetate + L-cystathionine + H+  (cytosol)
   Genes: 863638.3.411.peg

7. Cystathionine G-Lyase, EC 4.4.1.1
   L-cystathionine + H2O → 2-Oxobutanoate + L-cysteine + Ammonium  (cytosol)
   Genes: CEA_RS04895

8. O-succinylhomoserine lyase reversible, EC 4.2.99.9
   L-cysteine + O-Succinyl-L-homoserine ⇌ L-cystathionine + H+ + Succinate  (cytosol)
   Genes: CEA_RS02165

9. O-succinylhomoserine lyase (H2S), irreversible, EC 4.2.99.9
   Hydrogen sulfide + O-Succinyl-L-homoserine → H+ + L-homocysteine + Succinate  (cytosol)
   Genes: CEA_RS00555 or CEA_RS14250

10. Cystathionine Beta-Synthase, EC 4.2.1.22
   L-homocysteine + L-serine → L-cystathionine + H2O  (cytosol)
   Genes: 863638.3.2280_5.peg or 863638.3.965_8.peg

11. homocysteine S-methyltransferase, EC 2.1.1.10
   S-Adenosyl-L-methionine + L-homocysteine → S-Adenosyl-L-homocysteine + H+ + L-methionine  (cytosol)
   Genes: 863638.3.3382.peg

12. S-adenosylhomocysteine nucleosidase reversible, EC 3.2.2.9
   S-Adenosyl-L-homocysteine + H2O ⇌ Adenine + S-Ribosyl-L-homocysteine  (cytosol)
   Genes: CEA_RS10840 and CEA_RS10840

13. S-ribosylhomocysteine cleavage enzyme, EC 4.4.1.21
   S-Ribosyl-L-homocysteine → 4,5-dihydroxy-2,3-pentanedione + L-homocysteine  (cytosol)
   Genes: CEA_RS15065

14. Homocysteine Methyltransferase, EC 2.1.1.10
   L-homocysteine + S-Methyl-L-methionine → H+ + 2 L-methionine  (cytosol)
   Genes: CEA_RS17155

15. Methionine Adenosyltransferase, EC 2.5.1.6
   ATP + H2O + L-methionine → S-Adenosyl-L-methionine + phosphate + Diphosphate  (cytosol)
   Genes: CEA_RS14615

16. S-Adenosyl-L-methionine DNA cytosine-5--methyltransferase
   S-Adenosyl-L-methionine + DNA cytosine → S-Adenosyl-L-homocysteine + DNA 5-methylcytosine + H+  (cytosol)
   Genes: CEA_RS04890

17. L-methionine-S-oxide reductase, reversible, EC 1.8.4.13, 1.8.4.14
   L-Methionine Sulfoxide + Reduced thioredoxin ⇌ H2O + L-methionine + Oxidized thioredoxin  (cytosol)
   Genes: CEA_RS00485

18. Methionine Synthase, EC 2.1.1.13
   5-Methyltetrahydrofolate + L-homocysteine → H+ + L-methionine + 5,6,7,8-Tetrahydrofolate  (cytosol)
   Genes: 863638.3.606.peg

19. Serine acetyltransferase (EC 2.3.1.30)
   Acetyl-CoA + L-serine → O-Acetyl-L-serine + CoA  (cytosol)
   Genes: 863638.3.2422_3.peg or 863638.3.2733_4.peg or 863638.3.714_1.peg

20. O-succinylhomoserine lyase (elimination)
   H2O + O-Succinyl-L-homoserine → 2-Oxobutanoate + H+ + Ammonium + Succinate  (cytosol)
   Genes: CEA_RS02165

21. L-Serine Ammonia-Lyase Ec:4.3.1.17
   L-serine → Ammonium + Pyruvate  (cytosol)
   Genes: CEA_RS03605 and CEA_RS03610